Cardiolipin Biosynthesis CL(18:2(9Z,12Z)/18:0/20:3(11Z,14Z,17Z)/22:6(4Z,7Z,10Z,13Z,16Z,19Z)) (SMP0657219)

Organism: Rattus norvegicus
Category: Metabolite Pathway / Metabolic

Summary
Cardiolipin (CL) is an important component of the inner mitochondrial membrane where it constitutes about 20% of the total lipid composition. It is essential for the optimal function of numerous enzymes that are involved in mitochondrial energy metabolism (Wikipedia). Cardiolipin biosynthesis occurs mainly in the mitochondria, but there also exists an alternative synthesis route for CDP-diacylglycerol that takes place in the endoplasmic reticulum. This second route may supplement this pathway. All membrane-localized enzymes are coloured dark green in the image. First, dihydroxyacetone phosphate (or glycerone phosphate) from glycolysis is used by the cytosolic enzyme glycerol-3-phosphate dehydrogenase [NAD(+)] to synthesize sn-glycerol 3-phosphate. Second, the mitochondrial outer membrane enzyme glycerol-3-phosphate acyltransferase esterifies an acyl-group to the sn-1 position of sn-glycerol 3-phosphate to form 1-acyl-sn-glycerol 3-phosphate (lysophosphatidic acid or LPA). Third, the enzyme 1-acyl-sn-glycerol-3-phosphate acyltransferase converts LPA into phosphatidic acid (PA or 1,2-diacyl-sn-glycerol 3-phosphate) by esterifying an acyl-group to the sn-2 position of the glycerol backbone. PA is then transferred to the inner mitochondrial membrane to continue cardiolipin synthesis. Fourth, magnesium-dependent phosphatidate cytidylyltransferase catalyzes the conversion of PA into CDP-diacylglycerol. Fifth, CDP-diacylglycerol--glycerol-3-phosphate 3-phosphatidyltransferase synthesizes phosphatidylglycerophosphate (PGP). Sixth, phosphatidylglycerophosphatase and protein-tyrosine phosphatase dephosphorylates PGP to form phosphatidylglycerol (PG). Last, cardiolipin synthase catalyzes the synthesis of cardiolipin by transferring a phosphatidyl group from a second CDP-diacylglycerol to PG. It requires a divalent metal cation cofactor.

References
PMID 15057822, PMID 22673903, PMID 15489334, PMID 15632090